Lightreactions in an organism or community that the file does not name (part 45 of 60)
Subsystem of Model Exported from COBRA Toolbox (emilpaulitz/PCM), a genome-scale metabolic model of an organism or community that the file does not name. It holds 1530 reactions and 107 genes.

1179. photosystem II, EC 1.10.3.9
   2 H2O, water [chloroplast] + 4 H+, proton [chloroplast] + 4 Photon [chloroplast] + 2 Plastoquinone-9 [chloroplast] + 0.00847227 prot_G00279 [chloroplast] + 0.0043989 prot_G00287 [chloroplast] + 0.00585607 prot_G00307 [chloroplast] + 0.00411388 prot_G00566 [chloroplast] + 0.00354605 prot_G00567 [chloroplast] + 0.00863284 prot_G00585 [chloroplast] + 0.0105903 prot_G00714 [chloroplast] + 0.00334461 prot_G00915 [chloroplast] + 0.00721216 prot_G01119 [chloroplast] + 0.011025 prot_G01648 [chloroplast] + 0.00340117 prot_G01683 [chloroplast] + 0.0266649 prot_G01705 [chloroplast] + 0.0170967 prot_G01706 [chloroplast] + 0.0114665 prot_G01724 [chloroplast] + 0.00342562 prot_P56779 [chloroplast] + 0.00150243 prot_P56781 [chloroplast] + 0.0025454 prot_P56782 [chloroplast] + 0.00239724 prot_P56790 [chloroplast] + 0.00163125 prot_P60129 [chloroplast] + 0.00139477 prot_P61839 [chloroplast] + 0.00161446 prot_P62095 [chloroplast] + 0.00152104 prot_P62100 [chloroplast] + 0.00138054 prot_P62109 [chloroplast] + 0.00172321 prot_P62113 [chloroplast] -> O2, oxygen [chloroplast] + 4 H+, proton [thylakoidLumen] + 2 Plastoquinol-9 [chloroplast]
   Genes: ATTaz_0_CG10190 and ATTaz_0_CG10310 and ATTaz_0_CG10360 and ATTaz_0_CG10990 and ATTaz_0_CG11000 and ATTaz_0_1G42060 and ATTaz_0_1G59500 and ATTaz_0_1G70150 and ATTaz_0_2G13910 and ATTaz_0_2G29660 and ATTaz_0_2G29860 and ATTaz_0_3G30370 and ATTaz_0_3G46400 and ATTaz_0_4G28460 and AtCg00070 and AtCg00080 and AtCg00220 and AtCg00300 and AtCg00550 and AtCg00560 and AtCg00570 and AtCg00580 and AtCg00690 and AtCg00700

1180. photosystem II, EC 1.10.3.9
   2 H2O, water [chloroplast] + 4 H+, proton [chloroplast] + 4 Photon [chloroplast] + 2 Plastoquinone-9 [chloroplast] + 0.00847227 prot_G00279 [chloroplast] + 0.0043989 prot_G00287 [chloroplast] + 0.00585607 prot_G00307 [chloroplast] + 0.00411388 prot_G00566 [chloroplast] + 0.00354605 prot_G00567 [chloroplast] + 0.00863284 prot_G00585 [chloroplast] + 0.0105903 prot_G00714 [chloroplast] + 0.00334461 prot_G00915 [chloroplast] + 0.00721216 prot_G01119 [chloroplast] + 0.00340117 prot_G01583 [chloroplast] + 0.0118793 prot_G01703 [chloroplast] + 0.0266649 prot_G01705 [chloroplast] + 0.0170967 prot_G01706 [chloroplast] + 0.0114665 prot_G01724 [chloroplast] + 0.00342562 prot_P56779 [chloroplast] + 0.00150243 prot_P56781 [chloroplast] + 0.0025454 prot_P56782 [chloroplast] + 0.00239724 prot_P56790 [chloroplast] + 0.00163125 prot_P60129 [chloroplast] + 0.00139477 prot_P61839 [chloroplast] + 0.00161446 prot_P62095 [chloroplast] + 0.00152104 prot_P62100 [chloroplast] + 0.00138054 prot_P62109 [chloroplast] + 0.00172321 prot_P62113 [chloroplast] -> O2, oxygen [chloroplast] + 4 H+, proton [thylakoidLumen] + 2 Plastoquinol-9 [chloroplast]
   Genes: ATTaz_0_CG10110 and ATTaz_0_CG10310 and ATTaz_0_CG10360 and ATTaz_0_CG10990 and ATTaz_0_CG11080 and ATTaz_0_1G42060 and ATTaz_0_1G59500 and ATTaz_0_1G70150 and ATTaz_0_2G13910 and ATTaz_0_2G29660 and ATTaz_0_2G29860 and ATTaz_0_3G30370 and ATTaz_0_3G46400 and ATTaz_0_4G28460 and AtCg00070 and AtCg00080 and AtCg00220 and AtCg00300 and AtCg00550 and AtCg00560 and AtCg00570 and AtCg00580 and AtCg00690 and AtCg00700

1181. photosystem II, EC 1.10.3.9
   2 H2O, water [chloroplast] + 4 H+, proton [chloroplast] + 4 Photon [chloroplast] + 2 Plastoquinone-9 [chloroplast] + 0.00847227 prot_G00279 [chloroplast] + 0.0043989 prot_G00287 [chloroplast] + 0.00585607 prot_G00307 [chloroplast] + 0.00411388 prot_G00566 [chloroplast] + 0.00354605 prot_G00567 [chloroplast] + 0.00863284 prot_G00585 [chloroplast] + 0.0105903 prot_G00714 [chloroplast] + 0.00334461 prot_G00915 [chloroplast] + 0.00721216 prot_G01119 [chloroplast] + 0.00340117 prot_G01583 [chloroplast] + 0.0170967 prot_G01604 [chloroplast] + 0.011025 prot_G01648 [chloroplast] + 0.0266649 prot_G01705 [chloroplast] + 0.0114665 prot_G01724 [chloroplast] + 0.00342562 prot_P56779 [chloroplast] + 0.00150243 prot_P56781 [chloroplast] + 0.0025454 prot_P56782 [chloroplast] + 0.00239724 prot_P56790 [chloroplast] + 0.00163125 prot_P60129 [chloroplast] + 0.00139477 prot_P61839 [chloroplast] + 0.00161446 prot_P62095 [chloroplast] + 0.00152104 prot_P62100 [chloroplast] + 0.00138054 prot_P62109 [chloroplast] + 0.00172321 prot_P62113 [chloroplast] -> O2, oxygen [chloroplast] + 4 H+, proton [thylakoidLumen] + 2 Plastoquinol-9 [chloroplast]
   Genes: ATTaz_0_CG10190 and ATTaz_0_CG10310 and ATTaz_0_CG10360 and ATTaz_0_CG10850 and ATTaz_0_CG11080 and ATTaz_0_1G42060 and ATTaz_0_1G59500 and ATTaz_0_1G70150 and ATTaz_0_2G13910 and ATTaz_0_2G29660 and ATTaz_0_2G29860 and ATTaz_0_3G30370 and ATTaz_0_3G46400 and ATTaz_0_4G28460 and AtCg00070 and AtCg00080 and AtCg00220 and AtCg00300 and AtCg00550 and AtCg00560 and AtCg00570 and AtCg00580 and AtCg00690 and AtCg00700

1182. photosystem II, EC 1.10.3.9
   2 H2O, water [chloroplast] + 4 H+, proton [chloroplast] + 4 Photon [chloroplast] + 2 Plastoquinone-9 [chloroplast] + 0.00847227 prot_G00279 [chloroplast] + 0.0043989 prot_G00287 [chloroplast] + 0.00585607 prot_G00307 [chloroplast] + 0.00411388 prot_G00566 [chloroplast] + 0.00354605 prot_G00567 [chloroplast] + 0.00863284 prot_G00585 [chloroplast] + 0.0105903 prot_G00714 [chloroplast] + 0.00334461 prot_G00915 [chloroplast] + 0.00721216 prot_G01119 [chloroplast] + 0.011025 prot_G01648 [chloroplast] + 0.00884852 prot_G01678 [chloroplast] + 0.00340117 prot_G01683 [chloroplast] + 0.0266649 prot_G01705 [chloroplast] + 0.0170967 prot_G01706 [chloroplast] + 0.00342562 prot_P56779 [chloroplast] + 0.00150243 prot_P56781 [chloroplast] + 0.0025454 prot_P56782 [chloroplast] + 0.00239724 prot_P56790 [chloroplast] + 0.00163125 prot_P60129 [chloroplast] + 0.00139477 prot_P61839 [chloroplast] + 0.00161446 prot_P62095 [chloroplast] + 0.00152104 prot_P62100 [chloroplast] + 0.00138054 prot_P62109 [chloroplast] + 0.00172321 prot_P62113 [chloroplast] -> O2, oxygen [chloroplast] + 4 H+, proton [thylakoidLumen] + 2 Plastoquinol-9 [chloroplast]
   Genes: ATTaz_0_CG10190 and ATTaz_0_CG10250 and ATTaz_0_CG10360 and ATTaz_0_CG10990 and ATTaz_0_CG11000 and ATTaz_0_1G42060 and ATTaz_0_1G59500 and ATTaz_0_1G70150 and ATTaz_0_2G13910 and ATTaz_0_2G29660 and ATTaz_0_2G29860 and ATTaz_0_3G30370 and ATTaz_0_3G46400 and ATTaz_0_4G28460 and AtCg00070 and AtCg00080 and AtCg00220 and AtCg00300 and AtCg00550 and AtCg00560 and AtCg00570 and AtCg00580 and AtCg00690 and AtCg00700

1183. photosystem II, EC 1.10.3.9
   2 H2O, water [chloroplast] + 4 H+, proton [chloroplast] + 4 Photon [chloroplast] + 2 Plastoquinone-9 [chloroplast] + 0.00847227 prot_G00279 [chloroplast] + 0.0043989 prot_G00287 [chloroplast] + 0.00585607 prot_G00307 [chloroplast] + 0.00411388 prot_G00566 [chloroplast] + 0.00354605 prot_G00567 [chloroplast] + 0.00863284 prot_G00585 [chloroplast] + 0.0105903 prot_G00714 [chloroplast] + 0.00334461 prot_G00915 [chloroplast] + 0.00721216 prot_G01119 [chloroplast] + 0.00340117 prot_G01583 [chloroplast] + 0.00884852 prot_G01678 [chloroplast] + 0.0118793 prot_G01703 [chloroplast] + 0.0266649 prot_G01705 [chloroplast] + 0.0170967 prot_G01706 [chloroplast] + 0.00342562 prot_P56779 [chloroplast] + 0.00150243 prot_P56781 [chloroplast] + 0.0025454 prot_P56782 [chloroplast] + 0.00239724 prot_P56790 [chloroplast] + 0.00163125 prot_P60129 [chloroplast] + 0.00139477 prot_P61839 [chloroplast] + 0.00161446 prot_P62095 [chloroplast] + 0.00152104 prot_P62100 [chloroplast] + 0.00138054 prot_P62109 [chloroplast] + 0.00172321 prot_P62113 [chloroplast] -> O2, oxygen [chloroplast] + 4 H+, proton [thylakoidLumen] + 2 Plastoquinol-9 [chloroplast]
   Genes: ATTaz_0_CG10110 and ATTaz_0_CG10250 and ATTaz_0_CG10360 and ATTaz_0_CG10990 and ATTaz_0_CG11080 and ATTaz_0_1G42060 and ATTaz_0_1G59500 and ATTaz_0_1G70150 and ATTaz_0_2G13910 and ATTaz_0_2G29660 and ATTaz_0_2G29860 and ATTaz_0_3G30370 and ATTaz_0_3G46400 and ATTaz_0_4G28460 and AtCg00070 and AtCg00080 and AtCg00220 and AtCg00300 and AtCg00550 and AtCg00560 and AtCg00570 and AtCg00580 and AtCg00690 and AtCg00700

1184. photosystem II, EC 1.10.3.9
   2 H2O, water [chloroplast] + 4 H+, proton [chloroplast] + 4 Photon [chloroplast] + 2 Plastoquinone-9 [chloroplast] + 0.00847227 prot_G00279 [chloroplast] + 0.0043989 prot_G00287 [chloroplast] + 0.00585607 prot_G00307 [chloroplast] + 0.00411388 prot_G00566 [chloroplast] + 0.00354605 prot_G00567 [chloroplast] + 0.00863284 prot_G00585 [chloroplast] + 0.0105903 prot_G00714 [chloroplast] + 0.00334461 prot_G00915 [chloroplast] + 0.00721216 prot_G01119 [chloroplast] + 0.00340117 prot_G01583 [chloroplast] + 0.0118793 prot_G01641 [chloroplast] + 0.0266649 prot_G01705 [chloroplast] + 0.0170967 prot_G01706 [chloroplast] + 0.0114665 prot_G01724 [chloroplast] + 0.00342562 prot_P56779 [chloroplast] + 0.00150243 prot_P56781 [chloroplast] + 0.0025454 prot_P56782 [chloroplast] + 0.00239724 prot_P56790 [chloroplast] + 0.00163125 prot_P60129 [chloroplast] + 0.00139477 prot_P61839 [chloroplast] + 0.00161446 prot_P62095 [chloroplast] + 0.00152104 prot_P62100 [chloroplast] + 0.00138054 prot_P62109 [chloroplast] + 0.00172321 prot_P62113 [chloroplast] -> O2, oxygen [chloroplast] + 4 H+, proton [thylakoidLumen] + 2 Plastoquinol-9 [chloroplast]
   Genes: ATTaz_0_CG10050 and ATTaz_0_CG10310 and ATTaz_0_CG10360 and ATTaz_0_CG10990 and ATTaz_0_CG11080 and ATTaz_0_1G42060 and ATTaz_0_1G59500 and ATTaz_0_1G70150 and ATTaz_0_2G13910 and ATTaz_0_2G29660 and ATTaz_0_2G29860 and ATTaz_0_3G30370 and ATTaz_0_3G46400 and ATTaz_0_4G28460 and AtCg00070 and AtCg00080 and AtCg00220 and AtCg00300 and AtCg00550 and AtCg00560 and AtCg00570 and AtCg00580 and AtCg00690 and AtCg00700

1185. photosystem II, EC 1.10.3.9
   2 H2O, water [chloroplast] + 4 H+, proton [chloroplast] + 4 Photon [chloroplast] + 2 Plastoquinone-9 [chloroplast] + 0.00847227 prot_G00279 [chloroplast] + 0.0043989 prot_G00287 [chloroplast] + 0.00585607 prot_G00307 [chloroplast] + 0.00411388 prot_G00566 [chloroplast] + 0.00354605 prot_G00567 [chloroplast] + 0.00863284 prot_G00585 [chloroplast] + 0.0105903 prot_G00714 [chloroplast] + 0.00334461 prot_G00915 [chloroplast] + 0.00721216 prot_G01119 [chloroplast] + 0.00340117 prot_G01683 [chloroplast] + 0.0118793 prot_G01703 [chloroplast] + 0.0266649 prot_G01705 [chloroplast] + 0.0170967 prot_G01706 [chloroplast] + 0.0114665 prot_G01724 [chloroplast] + 0.00342562 prot_P56779 [chloroplast] + 0.00150243 prot_P56781 [chloroplast] + 0.0025454 prot_P56782 [chloroplast] + 0.00239724 prot_P56790 [chloroplast] + 0.00163125 prot_P60129 [chloroplast] + 0.00139477 prot_P61839 [chloroplast] + 0.00161446 prot_P62095 [chloroplast] + 0.00152104 prot_P62100 [chloroplast] + 0.00138054 prot_P62109 [chloroplast] + 0.00172321 prot_P62113 [chloroplast] -> O2, oxygen [chloroplast] + 4 H+, proton [thylakoidLumen] + 2 Plastoquinol-9 [chloroplast]
   Genes: ATTaz_0_CG10110 and ATTaz_0_CG10310 and ATTaz_0_CG10360 and ATTaz_0_CG10990 and ATTaz_0_CG11000 and ATTaz_0_1G42060 and ATTaz_0_1G59500 and ATTaz_0_1G70150 and ATTaz_0_2G13910 and ATTaz_0_2G29660 and ATTaz_0_2G29860 and ATTaz_0_3G30370 and ATTaz_0_3G46400 and ATTaz_0_4G28460 and AtCg00070 and AtCg00080 and AtCg00220 and AtCg00300 and AtCg00550 and AtCg00560 and AtCg00570 and AtCg00580 and AtCg00690 and AtCg00700

1186. photosystem II, EC 1.10.3.9
   2 H2O, water [chloroplast] + 4 H+, proton [chloroplast] + 4 Photon [chloroplast] + 2 Plastoquinone-9 [chloroplast] + 0.00847227 prot_G00279 [chloroplast] + 0.0043989 prot_G00287 [chloroplast] + 0.00585607 prot_G00307 [chloroplast] + 0.00411388 prot_G00566 [chloroplast] + 0.00354605 prot_G00567 [chloroplast] + 0.00863284 prot_G00585 [chloroplast] + 0.0105903 prot_G00714 [chloroplast] + 0.00334461 prot_G00915 [chloroplast] + 0.00721216 prot_G01119 [chloroplast] + 0.00340117 prot_G01583 [chloroplast] + 0.0170967 prot_G01604 [chloroplast] + 0.011025 prot_G01648 [chloroplast] + 0.00884852 prot_G01678 [chloroplast] + 0.0266649 prot_G01705 [chloroplast] + 0.00342562 prot_P56779 [chloroplast] + 0.00150243 prot_P56781 [chloroplast] + 0.0025454 prot_P56782 [chloroplast] + 0.00239724 prot_P56790 [chloroplast] + 0.00163125 prot_P60129 [chloroplast] + 0.00139477 prot_P61839 [chloroplast] + 0.00161446 prot_P62095 [chloroplast] + 0.00152104 prot_P62100 [chloroplast] + 0.00138054 prot_P62109 [chloroplast] + 0.00172321 prot_P62113 [chloroplast] -> O2, oxygen [chloroplast] + 4 H+, proton [thylakoidLumen] + 2 Plastoquinol-9 [chloroplast]
   Genes: ATTaz_0_CG10190 and ATTaz_0_CG10250 and ATTaz_0_CG10360 and ATTaz_0_CG10850 and ATTaz_0_CG11080 and ATTaz_0_1G42060 and ATTaz_0_1G59500 and ATTaz_0_1G70150 and ATTaz_0_2G13910 and ATTaz_0_2G29660 and ATTaz_0_2G29860 and ATTaz_0_3G30370 and ATTaz_0_3G46400 and ATTaz_0_4G28460 and AtCg00070 and AtCg00080 and AtCg00220 and AtCg00300 and AtCg00550 and AtCg00560 and AtCg00570 and AtCg00580 and AtCg00690 and AtCg00700

1187. photosystem II, EC 1.10.3.9
   2 H2O, water [chloroplast] + 4 H+, proton [chloroplast] + 4 Photon [chloroplast] + 2 Plastoquinone-9 [chloroplast] + 0.00847227 prot_G00279 [chloroplast] + 0.0043989 prot_G00287 [chloroplast] + 0.00585607 prot_G00307 [chloroplast] + 0.00411388 prot_G00566 [chloroplast] + 0.00354605 prot_G00567 [chloroplast] + 0.00863284 prot_G00585 [chloroplast] + 0.00334461 prot_G00915 [chloroplast] + 0.00721216 prot_G01119 [chloroplast] + 0.0106272 prot_G01304 [chloroplast] + 0.0118793 prot_G01641 [chloroplast] + 0.00340117 prot_G01676 [chloroplast] + 0.0266649 prot_G01705 [chloroplast] + 0.0170967 prot_G01706 [chloroplast] + 0.0114665 prot_G01724 [chloroplast] + 0.00342562 prot_P56779 [chloroplast] + 0.00150243 prot_P56781 [chloroplast] + 0.0025454 prot_P56782 [chloroplast] + 0.00239724 prot_P56790 [chloroplast] + 0.00163125 prot_P60129 [chloroplast] + 0.00139477 prot_P61839 [chloroplast] + 0.00161446 prot_P62095 [chloroplast] + 0.00152104 prot_P62100 [chloroplast] + 0.00138054 prot_P62109 [chloroplast] + 0.00172321 prot_P62113 [chloroplast] -> O2, oxygen [chloroplast] + 4 H+, proton [thylakoidLumen] + 2 Plastoquinol-9 [chloroplast]
   Genes: ATTaz_0_CG10050 and ATTaz_0_CG10310 and ATTaz_0_CG10360 and ATTaz_0_CG10860 and ATTaz_0_CG10990 and ATTaz_0_1G42060 and ATTaz_0_1G59500 and ATTaz_0_1G70150 and ATTaz_0_2G13910 and ATTaz_0_2G29660 and ATTaz_0_2G29860 and ATTaz_0_3G30370 and ATTaz_0_4G28460 and ATTaz_0_5G64940 and AtCg00070 and AtCg00080 and AtCg00220 and AtCg00300 and AtCg00550 and AtCg00560 and AtCg00570 and AtCg00580 and AtCg00690 and AtCg00700

1188. photosystem II, EC 1.10.3.9
   2 H2O, water [chloroplast] + 4 H+, proton [chloroplast] + 4 Photon [chloroplast] + 2 Plastoquinone-9 [chloroplast] + 0.00847227 prot_G00279 [chloroplast] + 0.0043989 prot_G00287 [chloroplast] + 0.00585607 prot_G00307 [chloroplast] + 0.00411388 prot_G00566 [chloroplast] + 0.00354605 prot_G00567 [chloroplast] + 0.00863284 prot_G00585 [chloroplast] + 0.0105903 prot_G00714 [chloroplast] + 0.00334461 prot_G00915 [chloroplast] + 0.00721216 prot_G01119 [chloroplast] + 0.00340117 prot_G01583 [chloroplast] + 0.0118793 prot_G01641 [chloroplast] + 0.00884852 prot_G01678 [chloroplast] + 0.0266649 prot_G01705 [chloroplast] + 0.0170967 prot_G01706 [chloroplast] + 0.00342562 prot_P56779 [chloroplast] + 0.00150243 prot_P56781 [chloroplast] + 0.0025454 prot_P56782 [chloroplast] + 0.00239724 prot_P56790 [chloroplast] + 0.00163125 prot_P60129 [chloroplast] + 0.00139477 prot_P61839 [chloroplast] + 0.00161446 prot_P62095 [chloroplast] + 0.00152104 prot_P62100 [chloroplast] + 0.00138054 prot_P62109 [chloroplast] + 0.00172321 prot_P62113 [chloroplast] -> O2, oxygen [chloroplast] + 4 H+, proton [thylakoidLumen] + 2 Plastoquinol-9 [chloroplast]
   Genes: ATTaz_0_CG10050 and ATTaz_0_CG10250 and ATTaz_0_CG10360 and ATTaz_0_CG10990 and ATTaz_0_CG11080 and ATTaz_0_1G42060 and ATTaz_0_1G59500 and ATTaz_0_1G70150 and ATTaz_0_2G13910 and ATTaz_0_2G29660 and ATTaz_0_2G29860 and ATTaz_0_3G30370 and ATTaz_0_3G46400 and ATTaz_0_4G28460 and AtCg00070 and AtCg00080 and AtCg00220 and AtCg00300 and AtCg00550 and AtCg00560 and AtCg00570 and AtCg00580 and AtCg00690 and AtCg00700

1189. photosystem II, EC 1.10.3.9
   2 H2O, water [chloroplast] + 4 H+, proton [chloroplast] + 4 Photon [chloroplast] + 2 Plastoquinone-9 [chloroplast] + 0.00847227 prot_G00279 [chloroplast] + 0.0043989 prot_G00287 [chloroplast] + 0.00585607 prot_G00307 [chloroplast] + 0.00411388 prot_G00566 [chloroplast] + 0.00354605 prot_G00567 [chloroplast] + 0.00863284 prot_G00585 [chloroplast] + 0.0105903 prot_G00714 [chloroplast] + 0.00334461 prot_G00915 [chloroplast] + 0.00721216 prot_G01119 [chloroplast] + 0.011025 prot_G01648 [chloroplast] + 0.00340117 prot_G01676 [chloroplast] + 0.0266649 prot_G01705 [chloroplast] + 0.0170967 prot_G01706 [chloroplast] + 0.0114665 prot_G01724 [chloroplast] + 0.00342562 prot_P56779 [chloroplast] + 0.00150243 prot_P56781 [chloroplast] + 0.0025454 prot_P56782 [chloroplast] + 0.00239724 prot_P56790 [chloroplast] + 0.00163125 prot_P60129 [chloroplast] + 0.00139477 prot_P61839 [chloroplast] + 0.00161446 prot_P62095 [chloroplast] + 0.00152104 prot_P62100 [chloroplast] + 0.00138054 prot_P62109 [chloroplast] + 0.00172321 prot_P62113 [chloroplast] -> O2, oxygen [chloroplast] + 4 H+, proton [thylakoidLumen] + 2 Plastoquinol-9 [chloroplast]
   Genes: ATTaz_0_CG10190 and ATTaz_0_CG10310 and ATTaz_0_CG10360 and ATTaz_0_CG10860 and ATTaz_0_CG10990 and ATTaz_0_1G42060 and ATTaz_0_1G59500 and ATTaz_0_1G70150 and ATTaz_0_2G13910 and ATTaz_0_2G29660 and ATTaz_0_2G29860 and ATTaz_0_3G30370 and ATTaz_0_3G46400 and ATTaz_0_4G28460 and AtCg00070 and AtCg00080 and AtCg00220 and AtCg00300 and AtCg00550 and AtCg00560 and AtCg00570 and AtCg00580 and AtCg00690 and AtCg00700

1190. photosystem II, EC 1.10.3.9
   2 H2O, water [chloroplast] + 4 H+, proton [chloroplast] + 4 Photon [chloroplast] + 2 Plastoquinone-9 [chloroplast] + 0.00847227 prot_G00279 [chloroplast] + 0.0043989 prot_G00287 [chloroplast] + 0.00585607 prot_G00307 [chloroplast] + 0.00411388 prot_G00566 [chloroplast] + 0.00354605 prot_G00567 [chloroplast] + 0.00863284 prot_G00585 [chloroplast] + 0.0105903 prot_G00714 [chloroplast] + 0.00334461 prot_G00915 [chloroplast] + 0.00721216 prot_G01119 [chloroplast] + 0.0170967 prot_G01604 [chloroplast] + 0.011025 prot_G01648 [chloroplast] + 0.00340117 prot_G01683 [chloroplast] + 0.0266649 prot_G01705 [chloroplast] + 0.0114665 prot_G01724 [chloroplast] + 0.00342562 prot_P56779 [chloroplast] + 0.00150243 prot_P56781 [chloroplast] + 0.0025454 prot_P56782 [chloroplast] + 0.00239724 prot_P56790 [chloroplast] + 0.00163125 prot_P60129 [chloroplast] + 0.00139477 prot_P61839 [chloroplast] + 0.00161446 prot_P62095 [chloroplast] + 0.00152104 prot_P62100 [chloroplast] + 0.00138054 prot_P62109 [chloroplast] + 0.00172321 prot_P62113 [chloroplast] -> O2, oxygen [chloroplast] + 4 H+, proton [thylakoidLumen] + 2 Plastoquinol-9 [chloroplast]
   Genes: ATTaz_0_CG10190 and ATTaz_0_CG10310 and ATTaz_0_CG10360 and ATTaz_0_CG10850 and ATTaz_0_CG11000 and ATTaz_0_1G42060 and ATTaz_0_1G59500 and ATTaz_0_1G70150 and ATTaz_0_2G13910 and ATTaz_0_2G29660 and ATTaz_0_2G29860 and ATTaz_0_3G30370 and ATTaz_0_3G46400 and ATTaz_0_4G28460 and AtCg00070 and AtCg00080 and AtCg00220 and AtCg00300 and AtCg00550 and AtCg00560 and AtCg00570 and AtCg00580 and AtCg00690 and AtCg00700

1191. photosystem II, EC 1.10.3.9
   2 H2O, water [chloroplast] + 4 H+, proton [chloroplast] + 4 Photon [chloroplast] + 2 Plastoquinone-9 [chloroplast] + 0.00847227 prot_G00279 [chloroplast] + 0.0043989 prot_G00287 [chloroplast] + 0.00585607 prot_G00307 [chloroplast] + 0.00411388 prot_G00566 [chloroplast] + 0.00354605 prot_G00567 [chloroplast] + 0.00863284 prot_G00585 [chloroplast] + 0.0105903 prot_G00714 [chloroplast] + 0.00334461 prot_G00915 [chloroplast] + 0.00721216 prot_G01119 [chloroplast] + 0.00340117 prot_G01583 [chloroplast] + 0.0170967 prot_G01604 [chloroplast] + 0.0118793 prot_G01703 [chloroplast] + 0.0266649 prot_G01705 [chloroplast] + 0.0114665 prot_G01724 [chloroplast] + 0.00342562 prot_P56779 [chloroplast] + 0.00150243 prot_P56781 [chloroplast] + 0.0025454 prot_P56782 [chloroplast] + 0.00239724 prot_P56790 [chloroplast] + 0.00163125 prot_P60129 [chloroplast] + 0.00139477 prot_P61839 [chloroplast] + 0.00161446 prot_P62095 [chloroplast] + 0.00152104 prot_P62100 [chloroplast] + 0.00138054 prot_P62109 [chloroplast] + 0.00172321 prot_P62113 [chloroplast] -> O2, oxygen [chloroplast] + 4 H+, proton [thylakoidLumen] + 2 Plastoquinol-9 [chloroplast]
   Genes: ATTaz_0_CG10110 and ATTaz_0_CG10310 and ATTaz_0_CG10360 and ATTaz_0_CG10850 and ATTaz_0_CG11080 and ATTaz_0_1G42060 and ATTaz_0_1G59500 and ATTaz_0_1G70150 and ATTaz_0_2G13910 and ATTaz_0_2G29660 and ATTaz_0_2G29860 and ATTaz_0_3G30370 and ATTaz_0_3G46400 and ATTaz_0_4G28460 and AtCg00070 and AtCg00080 and AtCg00220 and AtCg00300 and AtCg00550 and AtCg00560 and AtCg00570 and AtCg00580 and AtCg00690 and AtCg00700

1192. photosystem II, EC 1.10.3.9
   2 H2O, water [chloroplast] + 4 H+, proton [chloroplast] + 4 Photon [chloroplast] + 2 Plastoquinone-9 [chloroplast] + 0.00847227 prot_G00279 [chloroplast] + 0.0043989 prot_G00287 [chloroplast] + 0.00585607 prot_G00307 [chloroplast] + 0.00411388 prot_G00566 [chloroplast] + 0.00354605 prot_G00567 [chloroplast] + 0.00863284 prot_G00585 [chloroplast] + 0.0105903 prot_G00714 [chloroplast] + 0.00334461 prot_G00915 [chloroplast] + 0.00721216 prot_G01119 [chloroplast] + 0.00884852 prot_G01678 [chloroplast] + 0.00340117 prot_G01683 [chloroplast] + 0.0118793 prot_G01703 [chloroplast] + 0.0266649 prot_G01705 [chloroplast] + 0.0170967 prot_G01706 [chloroplast] + 0.00342562 prot_P56779 [chloroplast] + 0.00150243 prot_P56781 [chloroplast] + 0.0025454 prot_P56782 [chloroplast] + 0.00239724 prot_P56790 [chloroplast] + 0.00163125 prot_P60129 [chloroplast] + 0.00139477 prot_P61839 [chloroplast] + 0.00161446 prot_P62095 [chloroplast] + 0.00152104 prot_P62100 [chloroplast] + 0.00138054 prot_P62109 [chloroplast] + 0.00172321 prot_P62113 [chloroplast] -> O2, oxygen [chloroplast] + 4 H+, proton [thylakoidLumen] + 2 Plastoquinol-9 [chloroplast]
   Genes: ATTaz_0_CG10110 and ATTaz_0_CG10250 and ATTaz_0_CG10360 and ATTaz_0_CG10990 and ATTaz_0_CG11000 and ATTaz_0_1G42060 and ATTaz_0_1G59500 and ATTaz_0_1G70150 and ATTaz_0_2G13910 and ATTaz_0_2G29660 and ATTaz_0_2G29860 and ATTaz_0_3G30370 and ATTaz_0_3G46400 and ATTaz_0_4G28460 and AtCg00070 and AtCg00080 and AtCg00220 and AtCg00300 and AtCg00550 and AtCg00560 and AtCg00570 and AtCg00580 and AtCg00690 and AtCg00700

1193. photosystem II, EC 1.10.3.9
   2 H2O, water [chloroplast] + 4 H+, proton [chloroplast] + 4 Photon [chloroplast] + 2 Plastoquinone-9 [chloroplast] + 0.00847227 prot_G00279 [chloroplast] + 0.0043989 prot_G00287 [chloroplast] + 0.00585607 prot_G00307 [chloroplast] + 0.00411388 prot_G00566 [chloroplast] + 0.00354605 prot_G00567 [chloroplast] + 0.00863284 prot_G00585 [chloroplast] + 0.0105903 prot_G00714 [chloroplast] + 0.00334461 prot_G00915 [chloroplast] + 0.00721216 prot_G01119 [chloroplast] + 0.0118793 prot_G01641 [chloroplast] + 0.00340117 prot_G01683 [chloroplast] + 0.0266649 prot_G01705 [chloroplast] + 0.0170967 prot_G01706 [chloroplast] + 0.0114665 prot_G01724 [chloroplast] + 0.00342562 prot_P56779 [chloroplast] + 0.00150243 prot_P56781 [chloroplast] + 0.0025454 prot_P56782 [chloroplast] + 0.00239724 prot_P56790 [chloroplast] + 0.00163125 prot_P60129 [chloroplast] + 0.00139477 prot_P61839 [chloroplast] + 0.00161446 prot_P62095 [chloroplast] + 0.00152104 prot_P62100 [chloroplast] + 0.00138054 prot_P62109 [chloroplast] + 0.00172321 prot_P62113 [chloroplast] -> O2, oxygen [chloroplast] + 4 H+, proton [thylakoidLumen] + 2 Plastoquinol-9 [chloroplast]
   Genes: ATTaz_0_CG10050 and ATTaz_0_CG10310 and ATTaz_0_CG10360 and ATTaz_0_CG10990 and ATTaz_0_CG11000 and ATTaz_0_1G42060 and ATTaz_0_1G59500 and ATTaz_0_1G70150 and ATTaz_0_2G13910 and ATTaz_0_2G29660 and ATTaz_0_2G29860 and ATTaz_0_3G30370 and ATTaz_0_3G46400 and ATTaz_0_4G28460 and AtCg00070 and AtCg00080 and AtCg00220 and AtCg00300 and AtCg00550 and AtCg00560 and AtCg00570 and AtCg00580 and AtCg00690 and AtCg00700

1194. photosystem II, EC 1.10.3.9
   2 H2O, water [chloroplast] + 4 H+, proton [chloroplast] + 4 Photon [chloroplast] + 2 Plastoquinone-9 [chloroplast] + 0.00847227 prot_G00279 [chloroplast] + 0.0043989 prot_G00287 [chloroplast] + 0.00585607 prot_G00307 [chloroplast] + 0.00411388 prot_G00566 [chloroplast] + 0.00354605 prot_G00567 [chloroplast] + 0.00863284 prot_G00585 [chloroplast] + 0.0105903 prot_G00714 [chloroplast] + 0.00334461 prot_G00915 [chloroplast] + 0.00721216 prot_G01119 [chloroplast] + 0.011025 prot_G01648 [chloroplast] + 0.00340117 prot_G01676 [chloroplast] + 0.00884852 prot_G01678 [chloroplast] + 0.0266649 prot_G01705 [chloroplast] + 0.0170967 prot_G01706 [chloroplast] + 0.00342562 prot_P56779 [chloroplast] + 0.00150243 prot_P56781 [chloroplast] + 0.0025454 prot_P56782 [chloroplast] + 0.00239724 prot_P56790 [chloroplast] + 0.00163125 prot_P60129 [chloroplast] + 0.00139477 prot_P61839 [chloroplast] + 0.00161446 prot_P62095 [chloroplast] + 0.00152104 prot_P62100 [chloroplast] + 0.00138054 prot_P62109 [chloroplast] + 0.00172321 prot_P62113 [chloroplast] -> O2, oxygen [chloroplast] + 4 H+, proton [thylakoidLumen] + 2 Plastoquinol-9 [chloroplast]
   Genes: ATTaz_0_CG10190 and ATTaz_0_CG10250 and ATTaz_0_CG10360 and ATTaz_0_CG10860 and ATTaz_0_CG10990 and ATTaz_0_1G42060 and ATTaz_0_1G59500 and ATTaz_0_1G70150 and ATTaz_0_2G13910 and ATTaz_0_2G29660 and ATTaz_0_2G29860 and ATTaz_0_3G30370 and ATTaz_0_3G46400 and ATTaz_0_4G28460 and AtCg00070 and AtCg00080 and AtCg00220 and AtCg00300 and AtCg00550 and AtCg00560 and AtCg00570 and AtCg00580 and AtCg00690 and AtCg00700

1195. photosystem II, EC 1.10.3.9
   2 H2O, water [chloroplast] + 4 H+, proton [chloroplast] + 4 Photon [chloroplast] + 2 Plastoquinone-9 [chloroplast] + 0.00847227 prot_G00279 [chloroplast] + 0.0043989 prot_G00287 [chloroplast] + 0.00585607 prot_G00307 [chloroplast] + 0.00411388 prot_G00566 [chloroplast] + 0.00354605 prot_G00567 [chloroplast] + 0.00863284 prot_G00585 [chloroplast] + 0.0105903 prot_G00714 [chloroplast] + 0.00334461 prot_G00915 [chloroplast] + 0.00721216 prot_G01119 [chloroplast] + 0.0170967 prot_G01604 [chloroplast] + 0.011025 prot_G01648 [chloroplast] + 0.00884852 prot_G01678 [chloroplast] + 0.00340117 prot_G01683 [chloroplast] + 0.0266649 prot_G01705 [chloroplast] + 0.00342562 prot_P56779 [chloroplast] + 0.00150243 prot_P56781 [chloroplast] + 0.0025454 prot_P56782 [chloroplast] + 0.00239724 prot_P56790 [chloroplast] + 0.00163125 prot_P60129 [chloroplast] + 0.00139477 prot_P61839 [chloroplast] + 0.00161446 prot_P62095 [chloroplast] + 0.00152104 prot_P62100 [chloroplast] + 0.00138054 prot_P62109 [chloroplast] + 0.00172321 prot_P62113 [chloroplast] -> O2, oxygen [chloroplast] + 4 H+, proton [thylakoidLumen] + 2 Plastoquinol-9 [chloroplast]
   Genes: ATTaz_0_CG10190 and ATTaz_0_CG10250 and ATTaz_0_CG10360 and ATTaz_0_CG10850 and ATTaz_0_CG11000 and ATTaz_0_1G42060 and ATTaz_0_1G59500 and ATTaz_0_1G70150 and ATTaz_0_2G13910 and ATTaz_0_2G29660 and ATTaz_0_2G29860 and ATTaz_0_3G30370 and ATTaz_0_3G46400 and ATTaz_0_4G28460 and AtCg00070 and AtCg00080 and AtCg00220 and AtCg00300 and AtCg00550 and AtCg00560 and AtCg00570 and AtCg00580 and AtCg00690 and AtCg00700

1196. photosystem II, EC 1.10.3.9
   2 H2O, water [chloroplast] + 4 H+, proton [chloroplast] + 4 Photon [chloroplast] + 2 Plastoquinone-9 [chloroplast] + 0.00847227 prot_G00279 [chloroplast] + 0.0043989 prot_G00287 [chloroplast] + 0.00585607 prot_G00307 [chloroplast] + 0.00411388 prot_G00566 [chloroplast] + 0.00354605 prot_G00567 [chloroplast] + 0.00863284 prot_G00585 [chloroplast] + 0.0105903 prot_G00714 [chloroplast] + 0.00334461 prot_G00915 [chloroplast] + 0.00721216 prot_G01119 [chloroplast] + 0.00340117 prot_G01583 [chloroplast] + 0.0170967 prot_G01604 [chloroplast] + 0.00884852 prot_G01678 [chloroplast] + 0.0118793 prot_G01703 [chloroplast] + 0.0266649 prot_G01705 [chloroplast] + 0.00342562 prot_P56779 [chloroplast] + 0.00150243 prot_P56781 [chloroplast] + 0.0025454 prot_P56782 [chloroplast] + 0.00239724 prot_P56790 [chloroplast] + 0.00163125 prot_P60129 [chloroplast] + 0.00139477 prot_P61839 [chloroplast] + 0.00161446 prot_P62095 [chloroplast] + 0.00152104 prot_P62100 [chloroplast] + 0.00138054 prot_P62109 [chloroplast] + 0.00172321 prot_P62113 [chloroplast] -> O2, oxygen [chloroplast] + 4 H+, proton [thylakoidLumen] + 2 Plastoquinol-9 [chloroplast]
   Genes: ATTaz_0_CG10110 and ATTaz_0_CG10250 and ATTaz_0_CG10360 and ATTaz_0_CG10850 and ATTaz_0_CG11080 and ATTaz_0_1G42060 and ATTaz_0_1G59500 and ATTaz_0_1G70150 and ATTaz_0_2G13910 and ATTaz_0_2G29660 and ATTaz_0_2G29860 and ATTaz_0_3G30370 and ATTaz_0_3G46400 and ATTaz_0_4G28460 and AtCg00070 and AtCg00080 and AtCg00220 and AtCg00300 and AtCg00550 and AtCg00560 and AtCg00570 and AtCg00580 and AtCg00690 and AtCg00700

1197. photosystem II, EC 1.10.3.9
   2 H2O, water [chloroplast] + 4 H+, proton [chloroplast] + 4 Photon [chloroplast] + 2 Plastoquinone-9 [chloroplast] + 0.00847227 prot_G00279 [chloroplast] + 0.0043989 prot_G00287 [chloroplast] + 0.00585607 prot_G00307 [chloroplast] + 0.00411388 prot_G00566 [chloroplast] + 0.00354605 prot_G00567 [chloroplast] + 0.00863284 prot_G00585 [chloroplast] + 0.0105903 prot_G00714 [chloroplast] + 0.00334461 prot_G00915 [chloroplast] + 0.00721216 prot_G01119 [chloroplast] + 0.00340117 prot_G01583 [chloroplast] + 0.0170967 prot_G01604 [chloroplast] + 0.0118793 prot_G01641 [chloroplast] + 0.0266649 prot_G01705 [chloroplast] + 0.0114665 prot_G01724 [chloroplast] + 0.00342562 prot_P56779 [chloroplast] + 0.00150243 prot_P56781 [chloroplast] + 0.0025454 prot_P56782 [chloroplast] + 0.00239724 prot_P56790 [chloroplast] + 0.00163125 prot_P60129 [chloroplast] + 0.00139477 prot_P61839 [chloroplast] + 0.00161446 prot_P62095 [chloroplast] + 0.00152104 prot_P62100 [chloroplast] + 0.00138054 prot_P62109 [chloroplast] + 0.00172321 prot_P62113 [chloroplast] -> O2, oxygen [chloroplast] + 4 H+, proton [thylakoidLumen] + 2 Plastoquinol-9 [chloroplast]
   Genes: ATTaz_0_CG10050 and ATTaz_0_CG10310 and ATTaz_0_CG10360 and ATTaz_0_CG10850 and ATTaz_0_CG11080 and ATTaz_0_1G42060 and ATTaz_0_1G59500 and ATTaz_0_1G70150 and ATTaz_0_2G13910 and ATTaz_0_2G29660 and ATTaz_0_2G29860 and ATTaz_0_3G30370 and ATTaz_0_3G46400 and ATTaz_0_4G28460 and AtCg00070 and AtCg00080 and AtCg00220 and AtCg00300 and AtCg00550 and AtCg00560 and AtCg00570 and AtCg00580 and AtCg00690 and AtCg00700

1198. photosystem II, EC 1.10.3.9
   2 H2O, water [chloroplast] + 4 H+, proton [chloroplast] + 4 Photon [chloroplast] + 2 Plastoquinone-9 [chloroplast] + 0.00847227 prot_G00279 [chloroplast] + 0.0043989 prot_G00287 [chloroplast] + 0.00585607 prot_G00307 [chloroplast] + 0.00411388 prot_G00566 [chloroplast] + 0.00354605 prot_G00567 [chloroplast] + 0.00863284 prot_G00585 [chloroplast] + 0.00334461 prot_G00915 [chloroplast] + 0.00721216 prot_G01119 [chloroplast] + 0.0106272 prot_G01304 [chloroplast] + 0.0170967 prot_G01604 [chloroplast] + 0.0118793 prot_G01643 [chloroplast] + 0.00340117 prot_G01683 [chloroplast] + 0.0266649 prot_G01705 [chloroplast] + 0.0114665 prot_G01724 [chloroplast] + 0.00342562 prot_P56779 [chloroplast] + 0.00150243 prot_P56781 [chloroplast] + 0.0025454 prot_P56782 [chloroplast] + 0.00239724 prot_P56790 [chloroplast] + 0.00163125 prot_P60129 [chloroplast] + 0.00139477 prot_P61839 [chloroplast] + 0.00161446 prot_P62095 [chloroplast] + 0.00152104 prot_P62100 [chloroplast] + 0.00138054 prot_P62109 [chloroplast] + 0.00172321 prot_P62113 [chloroplast] -> O2, oxygen [chloroplast] + 4 H+, proton [thylakoidLumen] + 2 Plastoquinol-9 [chloroplast]
   Genes: ATTaz_0_CG10310 and ATTaz_0_CG10360 and ATTaz_0_CG10850 and ATTaz_0_CG11000 and ATTaz_0_CG11200 and ATTaz_0_1G42060 and ATTaz_0_1G59500 and ATTaz_0_1G70150 and ATTaz_0_2G13910 and ATTaz_0_2G29660 and ATTaz_0_2G29860 and ATTaz_0_3G30370 and ATTaz_0_4G28460 and ATTaz_0_5G64940 and AtCg00070 and AtCg00080 and AtCg00220 and AtCg00300 and AtCg00550 and AtCg00560 and AtCg00570 and AtCg00580 and AtCg00690 and AtCg00700

1199. photosystem II, EC 1.10.3.9
   2 H2O, water [chloroplast] + 4 H+, proton [chloroplast] + 4 Photon [chloroplast] + 2 Plastoquinone-9 [chloroplast] + 0.00847227 prot_G00279 [chloroplast] + 0.0043989 prot_G00287 [chloroplast] + 0.00585607 prot_G00307 [chloroplast] + 0.00411388 prot_G00566 [chloroplast] + 0.00354605 prot_G00567 [chloroplast] + 0.00863284 prot_G00585 [chloroplast] + 0.00334461 prot_G00915 [chloroplast] + 0.00721216 prot_G01119 [chloroplast] + 0.0106272 prot_G01304 [chloroplast] + 0.0170967 prot_G01604 [chloroplast] + 0.0118793 prot_G01641 [chloroplast] + 0.00340117 prot_G01683 [chloroplast] + 0.0266649 prot_G01705 [chloroplast] + 0.0114665 prot_G01724 [chloroplast] + 0.00342562 prot_P56779 [chloroplast] + 0.00150243 prot_P56781 [chloroplast] + 0.0025454 prot_P56782 [chloroplast] + 0.00239724 prot_P56790 [chloroplast] + 0.00163125 prot_P60129 [chloroplast] + 0.00139477 prot_P61839 [chloroplast] + 0.00161446 prot_P62095 [chloroplast] + 0.00152104 prot_P62100 [chloroplast] + 0.00138054 prot_P62109 [chloroplast] + 0.00172321 prot_P62113 [chloroplast] -> O2, oxygen [chloroplast] + 4 H+, proton [thylakoidLumen] + 2 Plastoquinol-9 [chloroplast]
   Genes: ATTaz_0_CG10050 and ATTaz_0_CG10310 and ATTaz_0_CG10360 and ATTaz_0_CG10850 and ATTaz_0_CG11000 and ATTaz_0_1G42060 and ATTaz_0_1G59500 and ATTaz_0_1G70150 and ATTaz_0_2G13910 and ATTaz_0_2G29660 and ATTaz_0_2G29860 and ATTaz_0_3G30370 and ATTaz_0_4G28460 and ATTaz_0_5G64940 and AtCg00070 and AtCg00080 and AtCg00220 and AtCg00300 and AtCg00550 and AtCg00560 and AtCg00570 and AtCg00580 and AtCg00690 and AtCg00700

1200. photosystem II, EC 1.10.3.9
   2 H2O, water [chloroplast] + 4 H+, proton [chloroplast] + 4 Photon [chloroplast] + 2 Plastoquinone-9 [chloroplast] + 0.00847227 prot_G00279 [chloroplast] + 0.0043989 prot_G00287 [chloroplast] + 0.00585607 prot_G00307 [chloroplast] + 0.00411388 prot_G00566 [chloroplast] + 0.00354605 prot_G00567 [chloroplast] + 0.00863284 prot_G00585 [chloroplast] + 0.0105903 prot_G00714 [chloroplast] + 0.00334461 prot_G00915 [chloroplast] + 0.00721216 prot_G01119 [chloroplast] + 0.0118793 prot_G01641 [chloroplast] + 0.00884852 prot_G01678 [chloroplast] + 0.00340117 prot_G01683 [chloroplast] + 0.0266649 prot_G01705 [chloroplast] + 0.0170967 prot_G01706 [chloroplast] + 0.00342562 prot_P56779 [chloroplast] + 0.00150243 prot_P56781 [chloroplast] + 0.0025454 prot_P56782 [chloroplast] + 0.00239724 prot_P56790 [chloroplast] + 0.00163125 prot_P60129 [chloroplast] + 0.00139477 prot_P61839 [chloroplast] + 0.00161446 prot_P62095 [chloroplast] + 0.00152104 prot_P62100 [chloroplast] + 0.00138054 prot_P62109 [chloroplast] + 0.00172321 prot_P62113 [chloroplast] -> O2, oxygen [chloroplast] + 4 H+, proton [thylakoidLumen] + 2 Plastoquinol-9 [chloroplast]
   Genes: ATTaz_0_CG10050 and ATTaz_0_CG10250 and ATTaz_0_CG10360 and ATTaz_0_CG10990 and ATTaz_0_CG11000 and ATTaz_0_1G42060 and ATTaz_0_1G59500 and ATTaz_0_1G70150 and ATTaz_0_2G13910 and ATTaz_0_2G29660 and ATTaz_0_2G29860 and ATTaz_0_3G30370 and ATTaz_0_3G46400 and ATTaz_0_4G28460 and AtCg00070 and AtCg00080 and AtCg00220 and AtCg00300 and AtCg00550 and AtCg00560 and AtCg00570 and AtCg00580 and AtCg00690 and AtCg00700

1201. photosystem II, EC 1.10.3.9
   2 H2O, water [chloroplast] + 4 H+, proton [chloroplast] + 4 Photon [chloroplast] + 2 Plastoquinone-9 [chloroplast] + 0.00847227 prot_G00279 [chloroplast] + 0.0043989 prot_G00287 [chloroplast] + 0.00585607 prot_G00307 [chloroplast] + 0.00411388 prot_G00566 [chloroplast] + 0.00354605 prot_G00567 [chloroplast] + 0.00863284 prot_G00585 [chloroplast] + 0.0105903 prot_G00714 [chloroplast] + 0.00334461 prot_G00915 [chloroplast] + 0.00721216 prot_G01119 [chloroplast] + 0.00340117 prot_G01583 [chloroplast] + 0.0170967 prot_G01589 [chloroplast] + 0.011025 prot_G01648 [chloroplast] + 0.0266649 prot_G01705 [chloroplast] + 0.0114665 prot_G01724 [chloroplast] + 0.00342562 prot_P56779 [chloroplast] + 0.00150243 prot_P56781 [chloroplast] + 0.0025454 prot_P56782 [chloroplast] + 0.00239724 prot_P56790 [chloroplast] + 0.00163125 prot_P60129 [chloroplast] + 0.00139477 prot_P61839 [chloroplast] + 0.00161446 prot_P62095 [chloroplast] + 0.00152104 prot_P62100 [chloroplast] + 0.00138054 prot_P62109 [chloroplast] + 0.00172321 prot_P62113 [chloroplast] -> O2, oxygen [chloroplast] + 4 H+, proton [thylakoidLumen] + 2 Plastoquinol-9 [chloroplast]
   Genes: ATTaz_0_CG10190 and ATTaz_0_CG10310 and ATTaz_0_CG10360 and ATTaz_0_CG10700 and ATTaz_0_CG11080 and ATTaz_0_1G42060 and ATTaz_0_1G59500 and ATTaz_0_1G70150 and ATTaz_0_2G13910 and ATTaz_0_2G29660 and ATTaz_0_2G29860 and ATTaz_0_3G30370 and ATTaz_0_3G46400 and ATTaz_0_4G28460 and AtCg00070 and AtCg00080 and AtCg00220 and AtCg00300 and AtCg00550 and AtCg00560 and AtCg00570 and AtCg00580 and AtCg00690 and AtCg00700